One subsystem of Aliivibrio_sp_A23_bc67_testmultiplegenomes (TheMEMOLab/SalmonMicrobialGenomeAtlas_SMGA), a genome-scale metabolic model of an organism or community that the file does not name: 18 reactions and 20 genes.

- L-aspartate + Water + O2 → Hydrogen peroxide + Ammonium + Oxaloacetate in the cytosol. L-aspartate oxidase (EC 1.4.3.16, 1.4.3.2), encoded by Aliivibrio_sp._A23_bc67__testmultiplegenomes.RAST.CDS.704.
- L-aspartate + Fumarate → proton + Iminoaspartate + Succinate in the cytosol. L-aspartate oxidase (EC 1.5.99), no gene assigned.
- Dihydroxyacetone phosphate + Iminoaspartate → 2 Water + hydrogenphosphate + quinolinate(2-) in the cytosol. quinolinate synthase (EC 2.5.1.72), encoded by Aliivibrio_sp._A23_bc67__testmultiplegenomes.RAST.CDS.2048.
- 2 proton + 5-Phospho-alpha-D-ribose 1-diphosphate + quinolinate(2-) → Carbon dioxide + Nicotinate D-ribonucleotide + Diphosphate in the cytosol. Nicotinate-Nucleotide Diphosphorylase (Carboxylating) (EC 2.4.2.19), encoded by Aliivibrio_sp._A23_bc67__testmultiplegenomes.RAST.CDS.617.
- ATP + proton + Nicotinate D-ribonucleotide → Deamino-NAD+ + Diphosphate in the cytosol. Nicotinate-Nucleotide Adenylyltransferase (EC 2.7.7.1, 2.7.7.18), encoded by Aliivibrio_sp._A23_bc67__testmultiplegenomes.RAST.CDS.3027.
- ATP + Deamino-NAD+ + Ammonium → AMP + proton + Nicotinamide adenine dinucleotide + Diphosphate in the cytosol. NAD synthase (nh3) (EC 6.3.1.5, 6.3.5.1), encoded by Aliivibrio_sp._A23_bc67__testmultiplegenomes.RAST.CDS.3026.
- 5,6-Dimethylbenzimidazole + Nicotinate D-ribonucleotide → N1-(5-Phospho-alpha-D-ribosyl)-5,6-dimethylbenzimidazole + proton + Nicotinate in the cytosol. Nicotinate-nucleotide dimethylbenzimidazole phosphoribosyltransferase (EC 2.4.2.21), no gene assigned.
- proton + Nicotinate + alpha-D-Ribose 1-phosphate ⇌ Nicotinate D-ribonucleoside + hydrogenphosphate in the cytosol. nucleotide phosphatase (EC 2.4.2.1), encoded by Aliivibrio_sp._A23_bc67__testmultiplegenomes.RAST.CDS.3236 or Aliivibrio_sp._A23_bc67__testmultiplegenomes.RAST.CDS.2524.
- Water + Nicotinate D-ribonucleotide → Nicotinate D-ribonucleoside + hydrogenphosphate in the cytosol. Nicotinate D-Ribonucleotide Phosphohydrolase (EC 3.1.3.-, 3.1.3.5), encoded by Aliivibrio_sp._A23_bc67__testmultiplegenomes.RAST.CDS.727 or (Aliivibrio_sp._A23_bc67__testmultiplegenomes.RAST.CDS.3242 or Aliivibrio_sp._A23_bc67__testmultiplegenomes.RAST.CDS.1352 or Aliivibrio_sp._A23_bc67__testmultiplegenomes.RAST.CDS.2242) or (Aliivibrio_sp._A23_bc67__testmultiplegenomes.RAST.CDS.189 or Aliivibrio_sp._A23_bc67__testmultiplegenomes.RAST.CDS.727).
- Water + NMN ⇌ Ammonium + Nicotinate D-ribonucleotide in the cytosol. Nicotinamide-D-Ribonucleotide Amidohydrolase, encoded by Aliivibrio_sp._A23_bc67__testmultiplegenomes.RAST.CDS.2495.
- L-aspartate + O2 → Hydrogen peroxide + proton + Iminoaspartate in the cytosol. L-aspartate oxidase (EC 1.4.3.16), encoded by Aliivibrio_sp._A23_bc67__testmultiplegenomes.RAST.CDS.704.
- Water + Nicotinamide adenine dinucleotide → AMP + 2 proton + NMN in the cytosol. NAD diphosphatase (EC 3.6.1.22, 3.6.1.9), encoded by Aliivibrio_sp._A23_bc67__testmultiplegenomes.RAST.CDS.410.
- ATP + proton + NMN → Nicotinamide adenine dinucleotide + Diphosphate in the cytosol. nicotinamide-nucleotide adenylyltransferase (EC 2.7.7.1, 2.7.7.18), encoded by Aliivibrio_sp._A23_bc67__testmultiplegenomes.RAST.CDS.3027.
- ATP + Nicotinamide adenine dinucleotide → ADP + proton + Nicotinamide adenine dinucleotide phosphate in the cytosol. NAD Kinase (EC 2.7.1.23), encoded by Aliivibrio_sp._A23_bc67__testmultiplegenomes.RAST.CDS.788.
- dTTP + Nicotinamide adenine dinucleotide → dTDP + proton + Nicotinamide adenine dinucleotide phosphate in the cytosol. NAD kinase (dTTP) (EC 2.7.1.23), encoded by Aliivibrio_sp._A23_bc67__testmultiplegenomes.RAST.CDS.788.
- hydrogenphosphate + N-Ribosylnicotinamide ⇌ proton + Nicotinamide + alpha-D-Ribose 1-phosphate in the cytosol. Purine-Nucleoside Phosphorylase (EC 2.4.2, 2.4.2.1), encoded by (Aliivibrio_sp._A23_bc67__testmultiplegenomes.RAST.CDS.2524 or Aliivibrio_sp._A23_bc67__testmultiplegenomes.RAST.CDS.3236) or (Aliivibrio_sp._A23_bc67__testmultiplegenomes.RAST.CDS.1356 or Aliivibrio_sp._A23_bc67__testmultiplegenomes.RAST.CDS.1722).
- Nicotinamide adenine dinucleotide + Nicotinamide adenine dinucleotide phosphate - reduced ⇌ Nicotinamide adenine dinucleotide - reduced + Nicotinamide adenine dinucleotide phosphate in the cytosol. NAD(P) transhydrogenase (B-specific), encoded by Aliivibrio_sp._A23_bc67__testmultiplegenomes.RAST.CDS.3041 or Aliivibrio_sp._A23_bc67__testmultiplegenomes.RAST.CDS.374 or Aliivibrio_sp._A23_bc67__testmultiplegenomes.RAST.CDS.3041 or Aliivibrio_sp._A23_bc67__testmultiplegenomes.RAST.CDS.3042.
- 2 proton [extracellular space] + Nicotinamide adenine dinucleotide - reduced [cytosol] + Nicotinamide adenine dinucleotide phosphate [cytosol] → 2 proton [cytosol] + Nicotinamide adenine dinucleotide [cytosol] + Nicotinamide adenine dinucleotide phosphate - reduced [cytosol]. NAD(P) transhydrogenase (EC 1.6.1.1), encoded by Aliivibrio_sp._A23_bc67__testmultiplegenomes.RAST.CDS.3041 or Aliivibrio_sp._A23_bc67__testmultiplegenomes.RAST.CDS.3042 or Aliivibrio_sp._A23_bc67__testmultiplegenomes.RAST.CDS.3041 or Aliivibrio_sp._A23_bc67__testmultiplegenomes.RAST.CDS.374.

Subsystem: NAD metabolism